Organism: Xanthomonas campestris pv. campestris (strain ATCC 33913 / DSM 3586 / NCPPB 528 / LMG 568 / P 25)
Category: Metabolite Pathway / Metabolic
Propagated by homology from SMP0653536

## Description
The metabolism of 1-Acyl-sn-glycero-3-phosphoethanolamine compounds represents a tightly coordinated sequence of biosynthetic and degradative processes that connect lipid metabolism with central carbon pathways such as glycolysis. The pathway typically begins with the formation of glycerol 3-phosphate, generated through the NADPH-dependent reduction of dihydroxyacetone phosphate (DHAP) by glycerol-3-phosphate dehydrogenase, linking the lipid pathway to glycolytic intermediates. This glycerol 3-phosphate then serves as a foundational scaffold for phospholipid biosynthesis. In the first acylation step, glycerol-3-phosphate acyltransferase transfers an acyl group from a corresponding acyl-CoA (such as lauroyl-, myristoyl-, or palmitoyl-CoA) to the sn-1 position, producing a lysophosphatidic acid (LysoPA) species. A second acyl chain, typically unsaturated, is added at the sn-2 position by 1-acylglycerol-3-phosphate O-acyltransferase, forming a fully acylated phosphatidic acid (PA). This PA is then activated by CDP-diglyceride synthetase using cytidine triphosphate (CTP) to yield CDP-diacylglycerol (CDP-DG), a key intermediate in the biosynthesis of phospholipids. Through the action of phosphatidylserine synthase, L-serine is incorporated to form phosphatidylserine (PS), which is subsequently decarboxylated by phosphatidylserine decarboxylase to produce phosphatidylethanolamine (PE). This PE can then undergo N-acylation of its ethanolamine headgroup, catalyzed by phospholipase A1, which transfers an additional acyl group (often saturated) from an acyl-CoA to form 1-Acyl-sn-glycero-3-phosphoethanolamine (N-acyl-PE). At this point, the N-acyl-PE molecule may function as a membrane-associated signaling or structural lipid. However, it can also be routed back into central metabolism. Glycerophosphoryl diester phosphodiesterase hydrolyzes the compound to yield 1-acyl-sn-glycerol 3-phosphate, ethanolamine, and a proton. The liberated ethanolamine is further catabolized by ethanolamine ammonia-lyase, which converts it into acetaldehyde and ammonia. Acetaldehyde is then oxidized by acetaldehyde dehydrogenase in the presence of NAD⁺ and Coenzyme A to form acetyl-CoA, a core metabolic intermediate that feeds directly into the TCA cycle or glycolysis via the acetyl-CoA.

Pathway: 2-Acyl-sn-glycero-3-phosphoglycerol (N-C16:0) metabolism (SMP0702046)